ModelinRefCondition_sqdg160_c (bgoli/cbmpy-dev): Methionine Metabolism
Organism: an organism or community that the file does not name
5 reactions.
The model file names no subsystems; reactions are grouped by the subsystem or pathway that their identifiers have in BiGG, VMH, KEGG or MetaCyc, so a group may be only a fragment of its pathway.

1. homoserine O-trans-acetylase, EC 2.3.1.31
   Acetyl-CoA + L-Homoserine => CoA + O Acetyl L homoserine  (cytosol)

2. adenosylhomocysteinase, EC 3.3.1.1
   H2O + S-Adenosyl-L-homocysteine => Adenosine + L-Homocysteine  (cytosol)

3. methionine synthase irreversible, EC 2.1.1.13
   L-Homocysteine + 5-Methyltetrahydrofolate => H+ + 5,6,7,8-Tetrahydrofolate + L-Methionine  (cytosol)

4. methionine adenosyltransferase, EC 2.5.1.6
   ATP + H2O + L-Methionine => Diphosphate + Phosphate + S-Adenosyl-L-methionine  (cytosol)

5. cystathionine b-lyase, EC 4.4.1.8
   H2O + L-Cystathionine => Pyruvate + L-Homocysteine + Ammonium  (cytosol)